AGORA2 Enterococcus faecium E1613: Pentose phosphate pathway
Organism: Enterococcus faecium E1613
24 reactions and 24 genes.

1. Deoxyribokinase (DRBK), EC 2.7.1.15
   ATP + 2-deoxy-D-ribose => 2-deoxy-D-ribose 5-phosphate(2-) + ADP + H+  (cytosol)
   Genes: OII_RS17395

2. 2-Deoxy-D-ribose-5-phosphate acetaldehyde-lyase (DRPAr), EC 4.1.2.4
   2-deoxy-D-ribose 5-phosphate(2-) <=> Acetaldehyde + Glyceraldehyde 3-phosphate  (cytosol)
   Genes: OII_RS15490

3. 2-dehydro-3-deoxy-D-gluconate-6-phosphate (EDA_R), EC 4.1.2.14
   2-Dehydro-3-deoxy-D-gluconate 6-phosphate <=> Glyceraldehyde 3-phosphate + Pyruvate  (cytosol)
   Genes: 1138903.3.2024_1.peg or 1138903.3.2079_1.peg

4. Transketolase (TKT1), EC 2.2.1.1
   alpha-D-Ribose 5-phosphate + D-xylulose 5-phosphate(2-) <=> Glyceraldehyde 3-phosphate + Sedoheptulose 7-phosphate  (cytosol)
   Genes: 1138903.3.797_42.peg

5. Transketolase (TKT2), EC 2.2.1.1
   D-Erythrose 4-phosphate + D-xylulose 5-phosphate(2-) <=> D-Fructose 6-phosphate + Glyceraldehyde 3-phosphate  (cytosol)
   Genes: 1138903.3.797_42.peg

6. ATPSedoheptulose 7-phosphate 1-phosphotransferase (PFK_3), EC 2.7.1.11
   ATP + Sedoheptulose 7-phosphate => ADP + H+ + Sedoheptulose 1,7-bisphosphate  (cytosol)
   Genes: OII_RS08740

7. Sedoheptulose 1,7-bisphosphate D-glyceraldehyde-3-phosphate-lyase (FBA3), EC 4.1.2.13
   Sedoheptulose 1,7-bisphosphate <=> Dihydroxyacetone phosphate + D-Erythrose 4-phosphate  (cytosol)
   Genes: OII_RS16965 or OII_RS07425 or OII_RS14190

8. 2-Deoxy-D-Ribose 1-Phosphate 1, 5-Phosphomutase Ec:5.4.2.7 (r0570)
   2-Deoxy-D-ribose 1-phosphate <=> 2-deoxy-D-ribose 5-phosphate(2-)  (cytosol)
   Genes: OII_RS15520

9. beta-D-Glucose-6-phosphateNADP+ 1-oxoreductase (G6PBDH), EC 1.1.1.49
   beta-D-glucose 6-phosphate + NADP+ <=> 6-phospho-D-glucono-1,5-lactone + H+ + NADPH  (cytosol)
   Genes: 1138903.3.293_46.peg

10. 6-Phosphogluconolactonase (PGL), EC 3.1.1.31
   6-phospho-D-glucono-1,5-lactone + H2O => 6-Phospho-D-gluconate + H+  (cytosol)
   Genes: 1138903.3.2388_32.peg

11. Phosphogluconate Dehydrogenase (GND), EC 1.1.1.351, 1.1.1.44
   6-Phospho-D-gluconate + NADP+ => CO2 + NADPH + D-ribulose 5-phosphate(2-)  (cytosol)
   Genes: 1138903.3.472_18.peg

12. Ribulose 5-Phosphate 3-Epimerase (RPE), EC 5.1.3.1
   D-ribulose 5-phosphate(2-) <=> D-xylulose 5-phosphate(2-)  (cytosol)
   Genes: OII_RS18345 or OII_RS14530

13. D-Xylulose 5-phosphate D-glyceraldehyde-3-phosphate-lyase (XU5PG3PL), EC 4.1.2.22
   phosphate + D-xylulose 5-phosphate(2-) => Acetyl phosphate + Glyceraldehyde 3-phosphate + H2O  (cytosol)
   Genes: OII_RS12110

14. Ribose-5-Phosphate Isomerase (RPI), EC 5.3.1.6
   alpha-D-Ribose 5-phosphate <=> D-ribulose 5-phosphate(2-)  (cytosol)
   Genes: 1138903.3.1857_39.peg

15. glucose 6-phosphate dehydrogenase (G6PDH2)
   D-Glucose 6-phosphate + NADP+ => 6-phospho-D-glucono-1,5-lactone + H+ + NADPH  (cytosol)
   Genes: 1138903.3.293_46.peg

16. Gluconate dehydratase (GLCND), EC 4.2.1.39
   D-gluconate => 2-Dehydro-3-deoxy-D-gluconate + H2O  (cytosol)
   Genes: OII_RS16620

17. gluconokinase (GNK), EC 2.7.1.12
   ATP + D-gluconate => 6-Phospho-D-gluconate + ADP + H+  (cytosol)
   Genes: OII_RS15000

18. beta-D-Glucose:NAD+ 1-oxoreductase (GNOX), EC 1.1.1.47
   beta D-glucose + NAD+ <=> Gluconolactone + H+ + NADH  (cytosol)
   Genes: 1138903.3.1162_16.peg or 1138903.3.974_16.peg

19. beta-D-Glucose:NADP+ 1-oxoreductase (GNOXy), EC 1.1.1.47
   beta D-glucose + NADP+ <=> Gluconolactone + H+ + NADPH  (cytosol)
   Genes: 1138903.3.1162_16.peg or 1138903.3.974_16.peg

20. Phosphopentomutase (PPM), EC 5.4.2.-, 5.4.2.2, 5.4.2.7
   alpha-D-Ribose 1-phosphate <=> alpha-D-Ribose 5-phosphate  (cytosol)
   Genes: OII_RS15520

21. Phosphoribosylpyrophosphate Synthetase (PRPPS), EC 2.7.6.1
   ATP + alpha-D-Ribose 5-phosphate <=> AMP + H+ + 5-Phospho-alpha-D-ribose 1-diphosphate  (cytosol)
   Genes: OII_RS14620 or OII_RS06855

22. Ribokinase (RBK), EC 2.7.1.15
   ATP + D-ribose => ADP + H+ + alpha-D-Ribose 5-phosphate  (cytosol)
   Genes: OII_RS17395

23. D-Ribulokinase (RBK_D), EC 2.7.1.47
   ATP + D-ribulose => ADP + H+ + D-ribulose 5-phosphate(2-)  (cytosol)
   Genes: OII_RS18110

24. L-ribulokinase (L-ribulose) (RBK_L1), EC 2.7.1.16
   ATP + L-Ribulose => ADP + H+ + L-Ribulose 5-phosphate  (cytosol)
   Genes: OII_RS18110

Genes: OII_RS17395, OII_RS15490, 1138903.3.2024_1.peg, 1138903.3.2079_1.peg, OII_RS16965, OII_RS07425, OII_RS14190, 1138903.3.293_46.peg, OII_RS16620, 1138903.3.472_18.peg, OII_RS15000, 1138903.3.1162_16.peg, 1138903.3.974_16.peg, OII_RS08740, 1138903.3.2388_32.peg, OII_RS15520, OII_RS14620, OII_RS06855, OII_RS18110, OII_RS18345, OII_RS14530, 1138903.3.1857_39.peg, 1138903.3.797_42.peg, OII_RS12110